pyridoxal 5'-phosphate salvage I in an organism or community that the file does not name
Subsystem of Generated from BioCyc Pathway/Genome Database (djinnome/ecol316435-wgscyc), a genome-scale metabolic model of an organism or community that the file does not name. It holds 5 reactions.
The model file names no subsystems; reactions are grouped by the subsystem or pathway that their identifiers have in BiGG, VMH, KEGG or MetaCyc, so a group may be only a fragment of its pathway.

1. ATP:pyridoxal 5'-phosphotransferase (PYRAMKIN-RXN)
   ATP: C10H12N5O13P3 + pyridoxamine: C8H13N2O2 -> H+: H + ADP: C10H12N5O10P2 + pyridoxamine 5'-phosphate: C8H12N2O5P  (CCO-CYTOSOL)

2. ATP:pyridoxal 5'-phosphotransferase (PYRIDOXKIN-RXN)
   pyridoxal: C8H9NO3 + ATP: C10H12N5O13P3 <-> pyridoxal 5'-phosphate: C8H8NO6P + H+: H + ADP: C10H12N5O10P2  (CCO-CYTOSOL)

3. Pyridoxamine-5'-phosphate:oxygen oxidoreductase (deaminating) (PMPOXI-RXN)
   oxygen: O2 + H2O: H2O + pyridoxamine 5'-phosphate: C8H12N2O5P -> H+: H + ammonia: H3N + hydrogen peroxide: H2O2 + pyridoxal 5'-phosphate: C8H8NO6P  (CCO-CYTOSOL)

4. ATP:pyridoxal 5'-phosphotransferase (PNKIN-RXN)
   ATP: C10H12N5O13P3 + pyridoxine: C8H11NO3 -> H+: H + ADP: C10H12N5O10P2 + pyridoxine-5'-phosphate: C8H10NO6P  (CCO-CYTOSOL)

5. Pyridoxine 5-phosphate:oxygen oxidoreductase (deaminating) (PNPOXI-RXN)
   oxygen: O2 + pyridoxine-5'-phosphate: C8H10NO6P -> hydrogen peroxide: H2O2 + pyridoxal 5'-phosphate: C8H8NO6P  (CCO-CYTOSOL)